Reactions with no subsystem in an organism or community that the file does not name
Subsystem of CS_bin_20_pep (JianfengLiu1/Biohydrogen_GEMs_iMeta), a genome-scale metabolic model of an organism or community that the file does not name. It holds 108 reactions and 4 genes.

1. Carbamate kinase (CBMK4)
   ATP + CO2 + Ammonia => ADP + Carbamoyl phosphate + H+  (cytosol)
   Genes: CS_bin_20_GM001047

2. Cysteine lyase (nadph) (CYSLY3)
   L-Cysteine + H+ + NADPH => L-Alanine + Hydrogen sulfide + NADP+  (cytosol)
   Genes: CS_bin_20_GM000579

3. Biomass reaction (Growth)
   0.000223 10-Formyltetrahydrofolate + 0.513689 L-Alanine + 0.000223 S-Adenosyl-L-methionine + 0.295792 L-Arginine + 0.241055 L-Asparagine + 0.241055 L-Aspartate + 54.1248 ATP + 0.005205 Calcium + 0.005205 Chloride + 0.000576 CoA + 0.0001 Co2+ + 0.133508 CTP + 0.000709 Copper + 0.09158 L-Cysteine + 0.026166 DATP + 0.027017 DCTP + 0.027017 DGTP + 0.026166 DTTP + 0.000223 FAD + 0.006715 Fe2+ + 0.007808 Iron (Fe3+) + 0.26316 L-Glutamine + 0.26316 L-Glutamate + 0.612638 Glycine + 0.215096 GTP + 48.6015 H2O + 0.094738 L-Histidine + 0.290529 L-Isoleucine + 0.195193 Potassium + 0.450531 L-Leucine + 0.343161 L-Lysine + 0.153686 L-Methionine + 0.008675 Magnesium + 0.000223 5,10-Methylenetetrahydrofolate + 0.000691 Manganese + 0.0001 Menaquinol 8 + 0.001831 NAD+ + 0.000447 NADP+ + 0.185265 L-Phenylalanine + 0.221055 L-Proline + 0.000223 Pyridoxal 5'-phosphate + 0.000223 Riboflavin C17H20N4O6 + 0.215792 L-Serine + 0.004338 Sulfate + 0.000223 5,6,7,8-Tetrahydrofolate + 0.000223 Thiamine diphosphate + 0.253687 L-Threonine + 0.056843 L-Tryptophan + 0.137896 L-Tyrosine + 0.1 Undecaprenyl-diphospho-N-acetylmuramoyl-(N-acetylglucosamine)-L-ala-D-glu-meso-2,6-diaminopimeloyl-D-ala-D-ala + 0.144104 UTP + 0.423162 L-Valine + 0.000341 Zinc => 53.95 ADP + 53.95 H+ + 53.9457 Phosphate + 0.773903 Diphosphate  (cytosol)

4. 1 4 dihydroxy 2 naphthoate octaprenyltransferase (DHNAOT_1)
   1,4-Dihydroxy-2-naphthoate + NAD+ + All-trans-Octaprenyl diphosphate => 2-Demethylmenaquinone 8 + CO2 + NADH + Diphosphate  (cytosol)

5. NADH peroxidase (NADHPO), EC 1.11.1.1
   Hydrogen peroxide + H+ + NADH => 2 H2O + NAD+  (cytosol)
   Genes: CS_bin_20_GM001671

6. Tryptophan synthase (TRPS3_1)
   C'-(3-Indolyl)-glycerol 3-phosphate => Glyceraldehyde 3-phosphate + Indole  (cytosol)
   Genes: CS_bin_20_GM000977

7. Tryptophan synthase (TRPS2_1)
   Indole + L-Serine <=> H2O + L-Tryptophan  (cytosol)
   Genes: CS_bin_20_GM000977

8. Aromatic amino acid aminotransferase tryptophan (aratry2)
   (S)-3-Methyl-2-oxopentanoate + L-Tryptophan <=> L-Isoleucine + Indolepyruvate  (cytosol)

9. 1,5-Diaminopentane exchange (EX_15dap_e)
   1,5-Diaminopentane <=>  (extracellular space)

10. D Glycerate 2 phosphate exchange (EX_2pg_e)
   D-Glycerate 2-phosphate <=>  (extracellular space)

11. 3'-AMP exchange (EX_3amp_e)
   3 AMP <=>  (extracellular space)

12. 4-Aminobutanoate exchange (EX_4abut_e)
   4-Aminobutanoate <=>  (extracellular space)

13. Exchange of 4-ammoniobutanal (EX_4abutn_e)
   4-Aminobutanal <=>  (extracellular space)

14. 4-Amino-5-hydroxymethyl-2-methylpyrimidin e exchange (EX_4ahmmp_e)
   4-Amino-5-hydroxymethyl-2-methylpyrimidine <=>  (extracellular space)

15. 4-Hydroxy-benzyl alcohol exchange (EX_4hba_e)
   4-Hydroxy-benzyl alcohol <=>  (extracellular space)

16. L-alanine-D-glutamate-meso-2,6-diaminoheptanedioate exchange (EX_LalaDgluMdap_e)
   L-alanine-D-glutamate-meso-2,6-diaminoheptanedioate <=>  (extracellular space)

17. R  3 Hydroxydodecanoic acid exchange (EX_R_3hdda_e)
   3 Hydroxydodecanoic acid <=>  (extracellular space)

18. R  3 hydroxyoctanoic acid exchange (EX_R_3hocta_e)
   3 hydroxyoctanoic acid <=>  (extracellular space)

19. Acetaldehyde exchange (EX_acald_e)
   Acetaldehyde <=>  (extracellular space)

20. Acetone exchange (EX_acetone_e)
   Acetone <=>  (extracellular space)

21. EX actn R LPAREN e RPAREN (EX_actn__R_e)
   R Acetoin <=>  (extracellular space)

22. D-Alanine exchange (EX_ala__D_e)
   D-Alanine <=>  (extracellular space)

23. L-Alanine exchange (EX_ala__L_e)
   L-Alanine <=>  (extracellular space)

24. L-Arginine exchange (EX_arg__L_e)
   L-Arginine <=>  (extracellular space)

25. L-Asparagine exchange (EX_asn__L_e)
   L-Asparagine <=>  (extracellular space)

26. Arsenite exchange (EX_aso3_e)
   Arsenite <=>  (extracellular space)

27. Arsenate exchange (EX_aso4_e)
   Arsenate <=>  (extracellular space)

28. L-Aspartate exchange (EX_asp__L_e)
   L-Aspartate <=>  (extracellular space)

29. Beta alanyl beta alanine exchange (EX_balabala_e)
   Beta alanyl beta alanine <=>  (extracellular space)

30. Benzaldehyde exchange (EX_bzal_e)
   Benzaldehyde <=>  (extracellular space)

31. Calcium exchange (EX_ca2_e), EC 3.6.3.8
   Calcium <=>  (extracellular space)

32. EX ch4s LPAREN e RPAREN (EX_ch4s_e)
   Methanethiol <=>  (extracellular space)

33. Chorismate exchange (EX_chor_e)
   Chorismate <=>  (extracellular space)

34. Citrate exchange (EX_cit_e)
   Citrate <=>  (extracellular space)

35. Chloride exchange (EX_cl_e)
   Chloride <=>  (extracellular space)

36. CO2 exchange (EX_co2_e)
   CO2 <=>  (extracellular space)

37. EX co LPAREN e RPAREN (EX_co_e)
   Carbon monoxide <=>  (extracellular space)

38. EX coa LPAREN e RPAREN (EX_coa_e)
   CoA <=>  (extracellular space)

39. Co2+ exchange (EX_cobalt2_e)
   Co2+ <=>  (extracellular space)

40. Cu2+ exchange (EX_cu2_e)
   Copper <=>  (extracellular space)

41. L-Cysteine exchange (EX_cys__L_e)
   L-Cysteine <=>  (extracellular space)

42. Decanoate (n-C10:0) exchange (EX_dca_e)
   Decanoate (n-C10:0) <=>  (extracellular space)

43. Ethanol exchange (EX_etoh_e)
   Ethanol <=>  (extracellular space)

44. Exchange of Flavin adenine dinucleotide oxidized (EX_fad_e)
   FAD <=>  (extracellular space)

45. Fe3+ exchange (EX_fe3_e)
   Iron (Fe3+) <=>  (extracellular space)

46. Fe(III)dicitrate exchange (EX_fe3dcit_e)
   Fe(III)dicitrate <=>  (extracellular space)

47. Ferrypyoverdine  P putida KT2440 specific  exchange (EX_fe3pyovd_kt_e)
   Ferrypyoverdine P putida KT2440 specific <=>  (extracellular space)

48. EX fol LPAREN e RPAREN (EX_fol_e)
   Folate <=>  (extracellular space)

49. Formate exchange (EX_for_e)
   Formate <=>  (extracellular space)

50. D-Glucose 1-phosphate exchange (EX_g1p_e)
   D-Glucose 1-phosphate <=>  (extracellular space)

51. L-Glutamine exchange (EX_gln__L_e)
   L-Glutamine <=>  (extracellular space)

52. L-Glutamate exchange (EX_glu__L_e)
   L-Glutamate <=>  (extracellular space)

53. Glycine exchange (EX_gly_e)
   Glycine <=>  (extracellular space)

54. Glycolate exchange (EX_glyclt_e)
   Glycolate <=>  (extracellular space)

55. Reduced glutathione exchange (EX_gthrd_e)
   Reduced glutathione <=>  (extracellular space)

56. Guanine exchange (EX_gua_e)
   Guanine <=>  (extracellular space)

57. H2 exchange (EX_h2_e)
   Hydrogen <=>  (extracellular space)

58. H2O exchange (EX_h2o_e)
   H2O <=>  (extracellular space)

59. Hydrogen sulfide exchange (EX_h2s_e)
   Hydrogen sulfide <=>  (extracellular space)

60. H+ exchange (EX_h_e)
   H+ <=>  (extracellular space)

61. Hexadecanoate (n-C16:0) exchange (EX_hdca_e)
   Hexadecanoate (n-C16:0) <=>  (extracellular space)

62. L-Histidine exchange (EX_his__L_e)
   L-Histidine <=>  (extracellular space)

63. Hexanoate (n-C6:0) exchange (EX_hxa_e)
   Hexanoate (n-C6:0) <=>  (extracellular space)

64. Hypoxanthine exchange (EX_hxan_e)
   Hypoxanthine <=>  (extracellular space)

65. L-Isoleucine exchange (EX_ile__L_e)
   L-Isoleucine <=>  (extracellular space)

66. Myo-Inositol exchange (EX_inost_e)
   Myo-Inositol <=>  (extracellular space)

67. K+ exchange (EX_k_e)
   Potassium <=>  (extracellular space)

68. L-Lactate exchange (EX_lac__L_e)
   L-Lactate <=>  (extracellular space)

69. L-Leucine exchange (EX_leu__L_e)
   L-Leucine <=>  (extracellular space)

70. L-Lysine exchange (EX_lys__L_e)
   L-Lysine <=>  (extracellular space)

71. L-Malate exchange (EX_mal__L_e)
   L-Malate <=>  (extracellular space)

72. Methanol exchange (EX_meoh_e)
   Methanol <=>  (extracellular space)

73. D-Methionine exchange (EX_met__D_e)
   D-Methionine <=>  (extracellular space)

74. L-Methionine exchange (EX_met__L_e)
   L-Methionine <=>  (extracellular space)

75. Mg exchange (EX_mg2_e)
   Magnesium <=>  (extracellular space)

76. Myo-Inositol hexakisphosphate exchange (EX_minohp_e)
   Myo-Inositol hexakisphosphate <=>  (extracellular space)

77. Mn2+ exchange (EX_mn2_e)
   Manganese <=>  (extracellular space)

78. Methanesulfonate exchange (EX_mso3_e)
   Methanesulfonate <=>  (extracellular space)

79. Nicotinamide exchange (EX_ncam_e)
   Nicotinamide <=>  (extracellular space)

80. Ammonia exchange (EX_nh4_e)
   Ammonium <=>  (extracellular space)

81. Nitrite exchange (EX_no2_e)
   Nitrite <=>  (extracellular space)

82. O2 exchange (EX_o2_e)
   O2 <=>  (extracellular space)

83. Octadecanoate (n-C18:0) exchange (EX_ocdca_e)
   Octadecanoate (n-C18:0) <=>  (extracellular space)

84. Octadecenoate (n-C18:1) exchange (EX_ocdcea_e)
   Octadecenoate (n-C18:1) <=>  (extracellular space)

85. Octanoate (n-C8:0) exchange (EX_octa_e)
   Octanoate (n-C8:0) <=>  (extracellular space)

86. Ornithine exchange (EX_orn_e)
   Ornithine <=>  (extracellular space)

87. L-Phenylalanine exchange (EX_phe__L_e)
   L-Phenylalanine <=>  (extracellular space)

88. Phosphate exchange (EX_pi_e)
   Phosphate <=>  (extracellular space)

89. L-Proline exchange (EX_pro__L_e)
   L-Proline <=>  (extracellular space)

90. Putrescine exchange (EX_ptrc_e)
   Putrescine <=>  (extracellular space)

91. Pyoverdine  P putida specific  exchange (EX_pyovd_kt_e)
   Pyoverdine P putida specific <=>  (extracellular space)

92. Riboflavin exchange (EX_ribflv_e)
   Riboflavin C17H20N4O6 <=>  (extracellular space)

93. L-Serine exchange (EX_ser__L_e)
   L-Serine <=>  (extracellular space)

94. Shikimate exchange (EX_skm_e)
   Shikimate <=>  (extracellular space)

95. Sulfite exchange (EX_so3_e)
   Sulfite <=>  (extracellular space)

96. Sulfate exchange (EX_so4_e)
   Sulfate <=>  (extracellular space)

97. Succinate exchange (EX_succ_e)
   Succinate <=>  (extracellular space)

98. Taurine exchange (EX_taur_e)
   Taurine <=>  (extracellular space)

99. Thiamin exchange (EX_thm_e)
   Thiamin <=>  (extracellular space)

100. L-Threonine exchange (EX_thr__L_e)
   L-Threonine <=>  (extracellular space)

101. L-Tryptophan exchange (EX_trp__L_e)
   L-Tryptophan <=>  (extracellular space)

102. Tetradecenoate (n-C14:1) exchange (EX_ttdcea_e)
   Tetradecenoate (n-C14:1) <=>  (extracellular space)

103. L-Tyrosine exchange (EX_tyr__L_e)
   L-Tyrosine <=>  (extracellular space)

104. EX_uaccg_e
   UDP-N-acetyl-3-O-(1-carboxyvinyl)-D-glucosamine <=>  (extracellular space)

105. UMP exchange (EX_ump_e)
   UMP <=>  (extracellular space)

106. L-Valine exchange (EX_val__L_e)
   L-Valine <=>  (extracellular space)

107. Xanthine exchange (EX_xan_e)
   Xanthine <=>  (extracellular space)

108. Zinc exchange (EX_zn2_e)
   Zinc <=>  (extracellular space)